lane122s000545_shovill (franciscozorrilla/soil_auxo): Alanine and Aspartate Metabolism
Organism: an organism or community that the file does not name
9 reactions and 15 genes.
The model file names no subsystems; reactions are grouped by the subsystem or pathway that their identifiers have in BiGG, VMH, KEGG or MetaCyc, so a group may be only a fragment of its pathway.

1. Alanine racemase, EC 5.1.1.1
   L-Alanine <-> D-Alanine  (cytosol)
   Genes: contig00003_916 or contig00004_309

2. L-alanine transaminase, EC 2.6.1.2
   2-Oxoglutarate + L-Alanine <-> L-Glutamate + Pyruvate  (cytosol)
   Genes: contig00002_45 or contig00004_334

3. Aspartate transaminase, EC 2.6.1.1
   2-Oxoglutarate + L-Aspartate <-> L-Glutamate + Oxaloacetate  (cytosol)
   Genes: contig00001_944 or contig00003_82 or contig00004_225 or contig00004_334 or contig00004_354

4. L-asparaginase, EC 3.5.1.1, 3.5.1.38, 3.5.5.4
   L-Asparagine + H2O -> L-Aspartate + Ammonium  (periplasm)
   Genes: contig00004_102

5. Aspartate racemase, EC 5.1.1.13
   D-Aspartate <-> L-Aspartate  (cytosol)
   Genes: contig00002_358

6. Asparagine synthase (glutamine-hydrolysing), EC 6.3.5.4
   L-Aspartate + ATP + L-Glutamine + H2O -> AMP + L-Asparagine + L-Glutamate + H+ + Diphosphate  (cytosol)
   Genes: contig00001_44 or contig00003_198

7. L-asparaginase, EC 3.5.1.1, 3.5.1.38, 3.5.5.4
   L-Asparagine + H2O -> L-Aspartate + Ammonium  (cytosol)
   Genes: contig00001_821

8. L-aspartate oxidase, EC 1.4.3.16, 1.4.3.2
   L-Aspartate + H2O + O2 -> Hydrogen peroxide + Ammonium + Oxaloacetate  (cytosol)
   Genes: contig00001_377

9. L-aspartase, EC 4.3.1.1
   L-Aspartate -> Fumarate + Ammonium  (cytosol)
   Genes: contig00001_822